Porphyrin and chlorophyll metabolism in Corynebacterium pseudotuberculosis
Subsystem of 1719.86 (emmamglass/Bacterial_Pathogens_GENRE_Database), a genome-scale metabolic model of Corynebacterium pseudotuberculosis. It holds 51 reactions and 54 genes.
The model file names no subsystems; reactions are grouped by the subsystem or pathway that their identifiers have in BiGG, VMH, KEGG or MetaCyc, so a group may be only a fragment of its pathway.
Gene identifiers with a prefix, such as cpse:CPTA_00809, appear to be sequence matches in KEGG and can belong to other species.

- UroporphyrinogenI + 4 H+ -> CoproporphyrinogenI + 4 CO2 in the cytosol. RXN-10642 (EC 4.1.1.37), encoded by cpse:CPTA_00809.
- Cobinamide + ATP <-> Triphosphate + Adenosyl cobinamide in the cytosol. ATP:cobinamide Cobeta-adenosyltransferase (EC 2.5.1.17), encoded by cpl:Cp3995_1324 or cpp:CpP54B96_1725.
- Cob(I)yrinate diamide + ATP <-> Adenosyl cobyrinate diamide + Triphosphate in the cytosol. ATP:cob(I)yrinic acid-a,c-diamide Cobeta-adenosyltransferase (EC 2.5.1.17), encoded by cpl:Cp3995_1324 or cpp:CpP54B96_1725.
- Cbl + ATP <-> Calomide + Triphosphate in the cytosol. Atp:Cob(I)Alamin Co-Beta-Adenosyltransferase (EC 2.5.1.17), encoded by cpl:Cp3995_1324 or cpp:CpP54B96_1725.
- alpha-Ribazole + Adenosylcobinamide-GDP <-> H+ + GMP + Calomide in the cytosol. Cobs (EC 2.7.8.26), encoded by cpse:CPTA_02018.
- 4 H2O + 4 ATP + 4 L-Glutamine + Adenosyl cobyrinate diamide <-> Adenosylcobyric acid + 4 ADP + 4 Phosphate + 4 L-Glutamate + 4 H+ in the cytosol. adenosylcobyric acid synthase (glutamine-hydrolysing) (EC 6.3.5.10), encoded by cpl:Cp3995_1332 or dgi:Desgi_1892.
- 2 L-Glutamine + Cobyrinate + 2 H2O + 2 ATP <-> 2 Phosphate + Cob(II)yrinate diamide + 2 ADP + 2 L-Glutamate + 2 H+ in the cytosol. Cobyrinate:L-Glutamine Amido-Ligase (Adp-Forming) (EC 6.3.5.11), encoded by cpl:Cp3995_1323.
- Hydrogenobyrinate + 2 H2O + 2 ATP + 2 L-Glutamine <-> Hydrogenobyrinate diamide + 2 ADP + 2 Phosphate + 2 L-Glutamate + 2 H+ in the cytosol. rxn06887 (EC 6.3.5.9), encoded by cpl:Cp3995_1323.
- ATP + L-Glutamate + tRNA-Glu <-> PPi + AMP + H+ + L-Glutamyl-tRNA-Glu in the cytosol. Glutamate--Trna Ligase (EC 6.1.1.17, 6.1.1.24), encoded by cpl:Cp3995_0138 or cpl:Cp3995_0917.
- L-Glutamyl-tRNA-Glu + NADPH + H+ <-> tRNA-Glu + NADP + L-Glutamate1-semialdehyde in the cytosol. L-Glutamate-Semialdehyde: Nadp+ Oxidoreductase(L-Glutamyl-Trna(Glu)-Forming) (EC 1.2.1.70), encoded by cpl:Cp3995_0274.
- L-Glutamate1-semialdehyde <-> 5-Aminolevulinate in the cytosol. (S)-4-Amino-5-oxopentanoate 4,5-aminomutase (EC 5.4.3.8), encoded by cpse:CPTA_00812 or kal:KALB_8419.
- 2 5-Aminolevulinate -> Porphobilinogen + 2 H2O + H+ in the cytosol. 5-Aminolevulinate hydro-lyase(adding 5-aminolevulinate and (EC 4.2.1.24), encoded by cpl:Cp3995_0277.
- H2O + 4 Porphobilinogen -> 4 NH3 + Hydroxymethylbilane in the cytosol. (4-[2-carboxyethyl]-3-[carboxymethyl]pyrrol-2-yl)methyltransferase (hydrolysing) (EC 2.5.1.61, 4.3.1.8), encoded by cpl:Cp3995_0275.
- Hydroxymethylbilane <-> H2O + UroporphyrinogenIII in the cytosol. Hydroxymethylbilane hydro-lyase(cyclizing) (EC 4.2.1.75), encoded by cpl:Cp3995_0276.
- UroporphyrinogenIII + 4 H+ -> CoproporphyrinogenIII + 4 CO2 in the cytosol. Uroporphyrinogen Iii Decarboxylase (EC 4.1.1.37), encoded by cpse:CPTA_00809.
- 3 A + CoproporphyrinogenIII <-> Coproporphyrin III + 3 AH2 in the cytosol. rxn11593, encoded by lxx:Lxx01060 or cpl:Cp3995_0281.
- 13(1)-Oxo-Mg-protoporphyrin IX 13-monomethyl ester + A <-> Divinylprotochlorophyllide + AH2 in the cytosol. rxn11667, encoded by dma:DMR_44030 or dcb:C3Y92_01135 or hahe:ENC22_17310 or cyj:Cyan7822_3999.
- 13(1)-Hydroxy-Mg-protoporphyrin IX 13-monomethyl ester + A <-> 13(1)-Oxo-Mg-protoporphyrin IX 13-monomethyl ester + AH2 in the cytosol. rxn11666, encoded by dma:DMR_44030 or dcb:C3Y92_01135 or hahe:ENC22_17310 or cyj:Cyan7822_3999.
- Mg-Protoporphyrin IX 13-monomethyl ester + H2O + A <-> 13(1)-Hydroxy-Mg-protoporphyrin IX 13-monomethyl ester + AH2 in the cytosol. rxn11665, encoded by dma:DMR_44030 or dcb:C3Y92_01135 or hahe:ENC22_17310 or cyj:Cyan7822_3999.
- 2 S-Adenosyl-L-methionine + CoproporphyrinogenIII <-> 2 5'-Deoxyadenosine + 2 CO2 + 2 L-Methionine + ProtoporphyrinogenIX in the cytosol. Coproporphyrinogen-Iii:S-Adenosyl-L-Methionine Oxidoreductase(Decarboxylating) (EC 1.3.98.3, 1.3.99.22), encoded by kbs:EPA93_30765 or csr:Cspa_c34350.
- 3 O2 + 2 ProtoporphyrinogenIX <-> 2 Protoporphyrin + 6 H2O in the cytosol. Protoporphyrinogen Oxidase (Ppox) (EC 1.3.3.4), encoded by lxx:Lxx01060 or cpl:Cp3995_0281.
- Mg + H2O + ATP + Protoporphyrin <-> Mg-protoporphyrin IX + ADP + Phosphate + 3 H+ in the cytosol. Magnesium-protoporphyrin IX chelatase (EC 6.6.1.1), encoded by cpl:Cp3995_1326 or pset:THL1_746 or nno:NONO_c55210.
- Fe2+ + Protoporphyrin <-> Heme + 2 H+ in the cytosol. FCLT (EC 4.99.1.1), encoded by cpp:CpP54B96_1092 or soo:FBF35_02515.
- Farnesyldiphosphate + H2O + Heme <-> hemeO + PPi + H+ in the cytosol. Heme O Biosynthesis (EC 2.5.1.-), encoded by cpl:Cp3995_1121.
- hemeO <-> hemeA in the cytosol. rxn05121, encoded by cpl:Cp3995_1120.
- 2 S-Adenosyl-L-methionine + UroporphyrinogenIII <-> Precorrin 2 + 2 S-Adenosyl-homocysteine + H+ in the cytosol. Uroporphyrinogen Methyltransferase (EC 2.1.1.107), encoded by cpl:Cp3995_1319 or cpl:Cp3995_0276.
- Cobalt-precorrin 5B + S-Adenosyl-L-methionine <-> S-Adenosyl-homocysteine + H+ + Cobalt-precorrin 6 in the cytosol. S-Adenosyl-L-Methionine:Cobalt-Precorrin-5B (C1)-Methyltransferase (EC 2.1.1.195), encoded by fpr:FP2_02770 or pth:PTH_0951 or fpra:CG447_11805.
- Precorrin 5 + H2O + S-Adenosyl-L-methionine <-> S-Adenosyl-homocysteine + Acetate + 2 H+ + Precorrin 6A in the cytosol. Precorrin 5 <=> Precorrin 6X (EC 2.1.1.152), encoded by mbry:B1812_16085 or cpl:Cp3995_0640.
- Precorrin 3B + S-Adenosyl-L-methionine <-> Precorrin 4 + S-Adenosyl-homocysteine + 2 H+ in the cytosol. S-Adenosyl-L-methionine:precorrin-3B C17-methyltransferase (EC 2.1.1.131), encoded by cpl:Cp3995_1045.
- Cobalt-precorrin 3 + S-Adenosyl-L-methionine <-> Cobalt-precorrin 4 + S-Adenosyl-homocysteine + H+ in the cytosol. precorrin-3B C17-methyltransferase (EC 2.1.1.131), encoded by cpl:Cp3995_1045.
- S-Adenosyl-L-methionine + Precorrin 2 <-> Precorrin 3A + S-Adenosyl-homocysteine + H+ in the cytosol. S-Adenosyl-L-methionine:precorrin-4 C20-methyltransferase (EC 2.1.1.130), encoded by cpl:Cp3995_1045.
- S-Adenosyl-L-methionine + Cobalt-precorrin 2 <-> Cobalt-factor III + S-Adenosyl-homocysteine + H+ in the cytosol. S-adenosyl-L-methionine:cobalt-factor-II C20-methyltransferase (EC 2.1.1.151), encoded by cpl:Cp3995_1045.
- Precorrin 6B + 2 S-Adenosyl-L-methionine <-> Precorrin 8 + CO2 + 2 S-Adenosyl-homocysteine + 2 H+ in the cytosol. S-Adenosyl-L-Methionine:1-Precorrin-6Y C5,15-Methyltransferase (C-12-Decarboxylating) (EC 2.1.1.132), encoded by cpp:CpP54B96_1044.
- S-Adenosyl-L-methionine + Precorrin 4 <-> Precorrin 5 + S-Adenosyl-homocysteine + H+ in the cytosol. S-adenosyl-L-methionine:precorrin-4 C11 methyltransferase (EC 2.1.1.133), encoded by cpl:Cp3995_1047.
- S-Adenosyl-L-methionine + Cobalt-precorrin 4 <-> Cobalt-precorrin 5 + S-Adenosyl-homocysteine in the cytosol. Precorrin-4 C11-Methyltransferase (EC 2.1.1.133), encoded by cpl:Cp3995_1047.
- Precorrin 8 + 3 H+ <-> Hydrogenobyrinate in the cytosol. Precorrin 8X 11,12-methylmutase (EC 5.4.1.2, 5.4.99.61), encoded by cpl:Cp3995_1044 or nos:Nos7107_0489.
- Precorrin 3A + NADH + O2 + 2 H+ <-> Precorrin 3B + H2O + NAD in the cytosol. precorrin-3A,NADH:oxygen oxidoreductase (20-hydroxylating) (EC 1.14.13.83), encoded by cpse:CPTA_01591.
- Precorrin 6B + NADP <-> Precorrin 6A + NADPH + H+ in the cytosol. precorrin-6Y:NADP+ oxidoreductase (EC 1.3.1.54), encoded by cpse:CPTA_01594.
- Cobalt-precorrin 6 + NADPH + 2 H+ <-> Cobalt-precorrin 6B + NADP in the cytosol. precorrin-6A reductase (EC 1.3.1.54), encoded by cpse:CPTA_01594.
- H2O + ATP + Co2+ + Hydrogenobyrinate diamide <-> ADP + Phosphate + 5 H+ + Cob(II)yrinate diamide in the cytosol. Hydrogenobyrinic-Acid-A,C-Diamide:Cobalt Cobalt-Ligase (Adp-Forming) (EC 6.6.1.2), encoded by cpp:CpP54B96_1038.
- (R)-1-Aminopropan-2-yl phosphate + ATP + Adenosylcobyric acid <-> Adenosyl cobinamide phosphate + ADP + Phosphate + H+ in the cytosol. Adenosylcobinamide-Phosphate Synthase (EC 6.3.1.10), encoded by cpse:CPTA_02089.
- GTP + Adenosyl cobinamide <-> GDP + H+ + Adenosyl cobinamide phosphate in the cytosol. rxn04413 (EC 2.7.1.156), encoded by cpl:Cp3995_1469.
- GTP + Adenosyl cobinamide phosphate <-> Adenosylcobinamide-GDP + PPi in the cytosol. Adenosyl cobinamide phosphate guanyltransferase (EC 2.7.7.62), encoded by cpl:Cp3995_1469.
- Adenosyl cobinamide + ATP <-> Adenosyl cobinamide phosphate + ADP + H+ in the cytosol. Adenosyl cobinamide kinase (EC 2.7.1.156), encoded by cpl:Cp3995_1469.
- 1-Aminopropan-2-ol + ATP + Adenosylcobyric acid <-> ADP + Phosphate + H+ + Adenosyl cobinamide in the cytosol. adenosylcobyric acid:(R)-1-aminopropan-2-ol ligase (ADP-forming) (EC 6.3.1.10), encoded by cpse:CPTA_02089.
- Cobalt-precorrin 8 <-> H+ + Cobyrinate in the cytosol. precorrin-8X methylmutase (EC 5.4.1.2, 5.4.99.60), encoded by cpl:Cp3995_1044 or nos:Nos7107_0489.
- Nicotinate ribonucleotide + Dimethylbenzimidazole <-> alpha-Ribazole 5'-phosphate + H+ + Niacin in the cytosol. CobT (EC 2.4.2.21), encoded by bpl:BURPS1106A_1037 or cpl:Cp3995_1470 or bpsa:BBU_1201.
- H2O + alpha-Ribazole 5'-phosphate -> alpha-Ribazole + Phosphate in the cytosol. alpha-ribazole 5-phosphate phosphatase (EC 3.1.3.73), encoded by cpse:CPTA_02082.
- Co2+ + Sirohydrochlorin <-> Cobalt-precorrin 2 + 2 H+ in the cytosol. Anaerobic Cobalt Chelatase (EC 4.99.1.3), encoded by kal:KALB_1452.
- O2 + 4 H+ + 4 Fe2+ <-> 4 fe3 + 2 H2O in the cytosol. Ferroxidase, Iron Ii:Oxygen Oxidoreductase (EC 1.16.3.1), encoded by opr:Ocepr_1968 or cpra:CPter91_2217.
- 2 Bilirubin + O2 -> 2 Biliverdin + 2 H2O in the cytosol. Bilirubin:oxygen oxidoreductase (EC 1.3.3.5), encoded by pue:FV140_01735.